One subsystem of EMBL GEMs Bdellovibrio bacteriovorus EC13, a genome-scale metabolic model of Bdellovibrio bacteriovorus EC13: 23 reactions and 11 genes.
The model file names no subsystems; reactions are grouped by the subsystem or pathway that their identifiers have in BiGG, VMH, KEGG or MetaCyc, so a group may be only a fragment of its pathway.

- Calcium [cytosol] + H+ [periplasm] -> H+ [cytosol] + Calcium [periplasm]. Calcium (Ca+2) transport out via proton antiport (periplasm), encoded by WP_063209098.1.
- H+ [cytosol] + 2 Chloride [periplasm] -> 2 Chloride [cytosol] + H+ [periplasm]. Chloride transport out via proton antiport (2:1) (periplasm), encoded by WP_063204588.1.
- Cu2+ [periplasm] -> Cu2+ [cytosol]. Copper transport in via permease (no H+), encoded by WP_063204536.1.
- ATP [cytosol] + H2O [cytosol] + Magnesium [periplasm] -> ADP [cytosol] + H+ [cytosol] + Magnesium [cytosol] + Phosphate [cytosol]. Magnesium (Mg+2) ABC transporter (ubtake, periplasm) (EC 3.6.3.2), encoded by WP_063204684.1.
- Sodium [cytosol] + H+ [periplasm] -> H+ [cytosol] + Sodium [periplasm]. Sodium transport out via proton antiport (cytoplasm to periplasm), encoded by WP_063204888.1 or WP_063209098.1.
- Ammonium [periplasm] <-> Ammonium [cytosol]. Ammonia reversible transport (periplasm), spontaneous (no gene).
- Nickel [cytosol] + H+ [periplasm] -> H+ [cytosol] + Nickel [periplasm]. Nickle (Ni+2) transport out via proton antiport (periplasm), encoded by WP_063206165.1.
- Nitrite [cytosol] + Nitrate [periplasm] -> Nitrate [cytosol] + Nitrite [periplasm]. Nitrate transport in via nitrite antiport (periplasm), no gene assigned.
- Nitric oxide [periplasm] <-> Nitric oxide [cytosol]. NO transport (diffusion), spontaneous (no gene).
- H+ [periplasm] + Sulfate [periplasm] -> H+ [cytosol] + Sulfate [cytosol]. Sulfate transport in via proton symport (periplasm to cytoplasm), no gene assigned.
- Cadmium [cytosol] + H+ [periplasm] -> H+ [cytosol] + Cadmium [periplasm]. Cadmium (Cd+2) transport out via proton antiport (periplasm), encoded by WP_063206165.1.
- Cadmium [periplasm] -> Cadmium [cytosol]. Cadmium (+2) transport in via permease (no H+), encoded by WP_063204536.1.
- Co2+ [cytosol] + H+ [periplasm] -> H+ [cytosol] + Co2+ [periplasm]. Cobalt (Co+2) transport out via proton antiport (periplasm), encoded by WP_063206165.1.
- Co2+ [periplasm] -> Co2+ [cytosol]. Cobalt transport in via permease (no H+), encoded by WP_063204536.1.
- ATP [cytosol] + H2O [cytosol] + Fe2+ [periplasm] -> ADP [cytosol] + Fe2+ [cytosol] + H+ [cytosol] + Phosphate [cytosol]. Iron (II) transport via ABC system (periplasm), encoded by WP_063205405.1 or WP_063207491.1.
- Fe2+ [cytosol] + H+ [periplasm] -> H+ [cytosol] + Fe2+ [periplasm]. Iron (Fe+2) transport out via proton antiport (periplasm), encoded by WP_063206165.1.
- Fe2+ [periplasm] -> Fe2+ [cytosol]. Iron (+2) transport in via permease (no H+), encoded by WP_063204536.1.
- H+ [periplasm] + Potassium [periplasm] -> H+ [cytosol] + Potassium [cytosol]. Potassium transport in via proton symport (periplasm), encoded by WP_063207911.1.
- Potassium [cytosol] + H+ [periplasm] -> H+ [cytosol] + Potassium [periplasm]. Potassium transport out via proton antiport (periplasm), encoded by WP_063207105.1 or WP_063208372.1 or WP_063209098.1.
- Mn2+ [cytosol] + H+ [periplasm] -> H+ [cytosol] + Mn2+ [periplasm]. Manganese (Mn+2) transport out via proton antiport (periplasm), encoded by WP_063206165.1.
- Mn2+ [periplasm] -> Mn2+ [cytosol]. Manganese transport in via permease (no H+), encoded by WP_063204536.1.
- Zinc [cytosol] + H+ [periplasm] -> H+ [cytosol] + Zinc [periplasm]. Zinc (Zn+2) transport out via proton antiport (periplasm), encoded by WP_063206165.1.
- Zinc [periplasm] -> Zinc [cytosol]. Zinc transport in via permease (no H+), encoded by WP_063204536.1.

Genes: WP_063209098.1, WP_063206165.1, WP_063204536.1, WP_063204588.1, WP_063205405.1, WP_063207491.1, WP_063207911.1, WP_063207105.1, WP_063208372.1, WP_063204684.1, WP_063204888.1

Subsystem: Inorganic Ion Transport and Metabolism